One subsystem of 1292.160 (emmamglass/Bacterial_Pathogens_GENRE_Database), a genome-scale metabolic model of Staphylococcus warneri: 16 reactions and 19 genes.
The model file names no subsystems; reactions are grouped by the subsystem or pathway that their identifiers have in BiGG, VMH, KEGG or MetaCyc, so a group may be only a fragment of its pathway.
Gene identifiers with a prefix, such as sdo:SD1155_07355, appear to be sequence matches in KEGG and can belong to other species.

- ATP + NAD ⇌ NADP + ADP + H+ in the cytosol. Rxnbwi-19.X (EC 2.7.1.23), encoded by sdo:SD1155_07355.
- H2O + NAD → AMP + 2 H+ + Nicotinamide ribonucleotide in the cytosol. NAD diphosphatase (EC 3.6.1.22, 3.6.1.9), encoded by bts:Btus_0079 or fbu:UJ101_01611.
- Nicotinamide ribonucleotide + H2O ⇌ N-Ribosylnicotinamide + Phosphate in the cytosol. Nicotinamide ribonucleotide phosphohydrolase (EC 3.1.3.5), encoded by hyz:AXW84_04670 or bih:BIP78_1623 or sdp:NCTC12225_02140.
- ATP + N-Ribosylnicotinamide ⇌ ADP + H+ + Nicotinamide ribonucleotide in the cytosol. ATP:N-ribosylnicotinamide 5'-phosphotransferase (EC 2.7.1.22), encoded by smf:Smon_0517.
- ATP + Nicotinamide ribonucleotide ⇌ NAD + PPi in the cytosol. Atp:Nicotinamide-Nucleotide Adenylyltransferase, Nucleus (EC 2.7.7.1, 2.7.7.18), encoded by smf:Smon_0517 or mul:MUL_3692 or swa:A284_05750 or clt:CM240_1495.
- H2O + Nicotinamide ribonucleotide ⇌ NH3 + Nicotinate ribonucleotide in the cytosol. Nicotinamide-D-ribonucleotide amidohydrolase (EC 3.5.1.42), encoded by sdo:SD1155_08585.
- Nicotinate ribonucleotide + H2O → Nicotinate D-ribonucleoside + Phosphate in the cytosol. Nicotinate D-ribonucleotide phosphohydrolase (EC 3.1.3.5), encoded by hyz:AXW84_04670 or bih:BIP78_1623 or sdp:NCTC12225_02140.
- Nicotinate D-ribonucleoside + Phosphate ⇌ H+ + Niacin + Ribose 1-phosphate in the cytosol. Nicotinate D-ribonucleoside:orthophosphate ribosyltransferase (EC 2.4.2.1), encoded by sdo:SD1155_00405.
- PPi + Nicotinate ribonucleotide ⇌ Niacin + PRPP in the cytosol. Nicotinate Phosphoribosyltransferase (EC 2.4.2.11), encoded by sdo:SD1155_11585 or aaxa:NCTC10138_01451.
- H2O + Nicotinamide ⇌ NH3 + Niacin in the cytosol. Nicotinamidase (EC 3.5.1.19, 3.5.1.4), encoded by tep:TepRe1_1603.
- Phosphate + N-Ribosylnicotinamide ⇌ Nicotinamide + H+ + Ribose 1-phosphate in the cytosol. N-Ribosylnicotinamide:orthophosphate ribosyltransferase (EC 2.4.2.1), encoded by sdo:SD1155_00405.
- ATP + Nicotinate ribonucleotide → Deamido-NAD + PPi in the cytosol. Atp:Nicotinamide-Nucleotide Adenylyltransferase, Nucleus (EC 2.7.7.1, 2.7.7.18), encoded by smf:Smon_0517 or mul:MUL_3692 or swa:A284_05750 or clt:CM240_1495.
- ATP + NH3 + Deamido-NAD → NAD + PPi + AMP + 2 H+ in the cytosol. Nad(+) Synthetase (EC 6.3.1.5, 6.3.5.1), encoded by swa:A284_04440.
- H2O + Deamido-NAD ⇌ AMP + 2 H+ + Nicotinate ribonucleotide in the cytosol. Deamino-NAD+ nucleotidohydrolase (EC 3.6.1.22, 3.6.1.9), encoded by bts:Btus_0079 or fbu:UJ101_01611.
- H2O + N-Ribosylnicotinamide → beta-D-Ribofuranose + H+ + Nicotinamide in the cytosol. N-ribosylnicotinamide ribohydrolase (EC 3.2.2.-, 3.2.2.1), encoded by ppe:PEPE_0161 or sdo:SD1155_01055.
- 6-Hydroxynicotinate + NADH + O2 + 2 H+ → 2,5-Dihydroxypyridine + H2O + NAD + CO2 in the cytosol. 6-hydroxynicotinate 3-monooxygenase (EC 1.14.13.114), encoded by agu:AS4_40070.

Genes: hyz:AXW84_04670, bih:BIP78_1623, sdp:NCTC12225_02140, smf:Smon_0517, mul:MUL_3692, swa:A284_05750, clt:CM240_1495, sdo:SD1155_11585, aaxa:NCTC10138_01451, sdo:SD1155_00405, sdo:SD1155_07355, tep:TepRe1_1603, swa:A284_04440, ppe:PEPE_0161, sdo:SD1155_01055, bts:Btus_0079, fbu:UJ101_01611, sdo:SD1155_08585, agu:AS4_40070

Subsystem: Nicotinate and nicotinamide metabolism